Pathway: Degradation of aromatic compounds - Mannheimia haemolytica 89010807N
KEGG pathway mhaq01220
Organism: Mannheimia haemolytica 89010807N (Prokaryotes > Bacteria > other Gammaproteobacteria > Mannheimia)
The steps and any description are KEGG's general ones. This genome's genes are matched to them by orthology.
Class: Pathway map

Microorganisms are known to be capable of degrading diverse chemical substances including man-made chemicals in the environment that are mostly aromatic compounds. This diagram illustrates combination patterns of reaction modules for biodegradation of aromatic compounds, consisting of three main types of ring dihydroxylation modules, followed by meta- or ortho-cleavage modules, together with an optional preprocessing module for converting methyl group to carboxyl group on the aromatic ring.

Reactions:
Acetaldehyde => Acetyl-CoA. Acetaldehyde + CoA + NAD+ <=> Acetyl-CoA + NADH + H+ (R00228, EC 1.2.1.10). Catalysed by acetaldehyde dehydrogenase / alcohol dehydrogenase: WC39_04250.
Phenol => 4-Hydroxybenzoate. 4-Hydroxybenzoate <=> Phenol + CO2 (R01238, EC 4.1.1.61). Catalysed by flavin prenyltransferase: WC39_07585.
epsilon-Caprolactone => 6-Hydroxyhexanoic acid. epsilon-Caprolactone + H2O <=> 6-Hydroxyhexanoic acid (R03751, EC 3.1.1.17). Catalysed by gluconolactonase: WC39_00225.
4-Hydroxyphenylacetate => 3,4-Dihydroxyphenylacetate. 4-Hydroxyphenylacetate + Oxygen + NADH + H+ <=> 3,4-Dihydroxyphenylacetate + NAD+ + H2O (R02698, EC 1.14.14.9). Catalysed by flavin reductase (NADH): hpaC (WC39_03320).
1-Hydroxymethylnaphthalene => 1-Naphthaldehyde. 1-Hydroxymethylnaphthalene + NAD+ <=> 1-Naphthaldehyde + NADH + H+ (R06917, EC 1.1.1.1). Catalysed by acetaldehyde dehydrogenase / alcohol dehydrogenase: WC39_04250.
(2-Naphthyl)methanol => 2-Naphthaldehyde. (2-Naphthyl)methanol + NAD+ <=> 2-Naphthaldehyde + NADH + H+ (R06927, EC 1.1.1.1). Catalysed by acetaldehyde dehydrogenase / alcohol dehydrogenase: WC39_04250.
